AGORA2 Escherichia coli DEC1E: Urea cycle
Organism: Escherichia coli DEC1E
8 reactions and 15 genes.

1. N-acetylglutamate synthase, EC 2.3.1.1
   Acetyl-CoA + L-glutamate → N-acetyl-L-glutamate(2-) + CoA + H+  (cytosol)
   Genes: 868137.3.3391_1.peg
   MetaNetX MNXR30582

2. Acetylornithine deacetylase, reversible, EC 3.5.1.14, 3.5.1.16
   N(2)-acetyl-L-ornithine + H2O ⇌ Acetate + Ornithine  (cytosol)
   Genes: 868137.3.2046_10.peg or 868137.3.3202_14.peg or 868137.3.3977_8.peg
   MetaNetX MNXR30607

3. Glycine Amidinotransferase, Cytosolic, EC 2.1.4.1
   L-arginine + Glycine ⇌ guanidinoacetic acid + Ornithine  (cytosol)
   Genes: BF02_RS18910 or BF02_RS10115 or BF02_RS22765 or BF02_RS02435
   MetaNetX MNXR100312

4. ornithine carbamoyltransferase, EC 2.1.3.3
   Carbamoyl phosphate + Ornithine ⇌ L-citrulline + H+ + phosphate  (cytosol)
   Genes: 868137.3.5066_21.peg
   MetaNetX MNXR51003

5. Ornithine Decarboxylase, EC 4.1.1.17
   H+ + Ornithine → CO2 + Putrescine  (cytosol)
   Genes: (WP_000839792.1 or BF02_RS07680) or (WP_001120722.1 or BF02_RS08250)
   Rhea 22967; KEGG R00670; MetaNetX MNXR102209

6. Spermidine Synthase, EC 2.5.1.16
   S-Adenosylmethioninamine + Putrescine → 5-Methylthioadenosine + H+ + Spermidine  (cytosol)
   Genes: BF02_RS22210
   KEGG R01920; MetaNetX MNXR95860

7. N-acetyl-g-glutamyl-phosphate reductase, EC 1.2.1.38
   2-acetamido-5-oxopentanoate + NADP+ + phosphate ⇌ N-acetyl-L-gamma-glutamyl phosphate(3-) + H+ + NADPH  (cytosol)
   Genes: 868137.3.4696_5.peg
   MetaNetX MNXR571

8. L-Glutamate 5-Semialdehyde Dehydratase (Spontaneous)
   L-Glutamate 5-semialdehyde → 1-Pyrroline-5-carboxylate + H2O + H+  (cytosol)
   Rhea 28237; KEGG R03314; MetaNetX MNXR99897

Genes: 868137.3.3391_1.peg, 868137.3.2046_10.peg, 868137.3.3202_14.peg, 868137.3.3977_8.peg, 868137.3.4696_5.peg, BF02_RS18910, BF02_RS10115, BF02_RS22765, BF02_RS02435, 868137.3.5066_21.peg, WP_000839792.1, BF02_RS07680, WP_001120722.1, BF02_RS08250, BF02_RS22210